Valine, leucine and isoleucine biosynthesis in an organism that the file does not name
Subsystem of Clostridium_sp_SS2_1 (ChildrenGutMicrobialGEMs), a genome-scale metabolic model of an organism that the file does not name. It holds 9 reactions.

1. 3-Carboxy-3-hydroxy-4-methylpentanoate 3-methyl-2-oxobutanoate-lyase, EC 2.3.3.13
   Acetyl-CoA + H2O + 3-Methyl-2-oxobutanoate → H+ + CoA + 2-Isopropylmalate  (cytosol)

2. 2-Isopropylmalate hydro-lyase, EC 4.2.1.33
   2-Isopropylmalate ⇌ H2O + 2-Isopropylmaleate  (cytosol)

3. 3-Isopropylmalate hydro-lyase, EC 4.2.1.33
   3-Isopropylmalate ⇌ H2O + 2-Isopropylmaleate  (cytosol)

4. 2 3 Dihydroxy 3 methylpentanoate hydro lyase, EC 4.2.1.9
   2,3-Dihydroxy-3-methylvalerate → H2O + 3MOP  (cytosol)

5. 3-Isopropylmalate:NAD+ oxidoreductase, EC 1.1.1.85
   NAD + 3-Isopropylmalate ⇌ H+ + NADH + 2-isopropyl-3-oxosuccinate  (cytosol)

6. 2-Oxo-4-methyl-3-carboxypentanoate decarboxylation
   H+ + 2-isopropyl-3-oxosuccinate → CO2 + 4MOP  (cytosol)
   Genes: unknown gene

7. 2 3 Dihydroxy 3 methylpentanoate NADP oxidoreductase, EC 1.1.1.86
   NADP + 2,3-Dihydroxy-3-methylvalerate ⇌ H+ + NADPH + (R)-3-Hydroxy-3-methyl-2-oxopentanoate  (cytosol)

8. (S)-2-Aceto-2-hydroxybutanoate:NADP+ oxidoreductase (isomerizing), EC 1.1.1.86
   2-Aceto-2-hydroxybutanoate ⇌ (R)-3-Hydroxy-3-methyl-2-oxopentanoate  (cytosol)

9. 2 3 Dihydroxy 3 methylbutanoate NADP oxidoreductase, EC 1.1.1.86
   NADP + 2,3-Dihydroxy-isovalerate ⇌ H+ + NADPH + 2-Oxo-3-hydroxyisovalerate  (cytosol)